Pathway: Naphthalene degradation - Salmonella enterica subsp. arizonae
KEGG pathway ses00626
Organism: Salmonella enterica subsp. arizonae (Prokaryotes > Bacteria > Enterobacteria > Salmonella)
Genes are placed on KEGG's reference pathway by orthology. The organism may not use every step.
Class: Metabolism > Xenobiotics biodegradation and metabolism

[Reactions]
1-Hydroxymethylnaphthalene => 1-Naphthaldehyde. 1-Hydroxymethylnaphthalene + NAD+ <=> 1-Naphthaldehyde + NADH + H+ (R06917, EC 1.1.1.1). Catalysed by alcohol dehydrogenase: SARI_03603; S-(hydroxymethyl)glutathione dehydrogenase / alcohol dehydrogenase: SARI_01356; acetaldehyde dehydrogenase / alcohol dehydrogenase: SARI_01204; alcohol dehydrogenase, propanol-preferring: SARI_01402; alcohol dehydrogenase: SARI_03603, SARI_03967.
(2-Naphthyl)methanol => 2-Naphthaldehyde. (2-Naphthyl)methanol + NAD+ <=> 2-Naphthaldehyde + NADH + H+ (R06927, EC 1.1.1.1). Catalysed by alcohol dehydrogenase: SARI_03603; S-(hydroxymethyl)glutathione dehydrogenase / alcohol dehydrogenase: SARI_01356; acetaldehyde dehydrogenase / alcohol dehydrogenase: SARI_01204; alcohol dehydrogenase, propanol-preferring: SARI_01402; alcohol dehydrogenase: SARI_03603, SARI_03967.
